Sulfur metabolism in Streptococcus suis (strain JS14)
Subsystem of Path2Models BMID000000142528, a genome-scale metabolic model of Streptococcus suis (strain JS14). It holds 4 reactions and 4 genes.
The model assigns no subsystems; reactions are grouped by the KEGG pathway of their KEGG reaction, so a group may be only a fragment of its pathway. Arrows are two-way because the pipeline did not curate directions.

reaction | equation | compartment | EC | gene rule | PMID
O3-acetyl-L-serine:hydrogen-sulfide 2-amino-2-carboxyethyltransferase | acetate + L-cysteine zwitterion <=> O-acetyl-L-serine zwitterion + hydrogen sulfide | intracellular | 2.5.1.47, 2.5.1.49, 2.5.1.65, 4.2.99.8 | SSUJS14_0402 | -
acetyl-CoA:L-serine O-acetyltransferase | CoA + O-acetyl-L-serine zwitterion <=> acetyl-CoA(4-) + L-serine | intracellular | 2.3.1.30 | SSUJS14_1885 | -
O4-succinyl-L-homoserine:hydrogen sulfide S-(3-amino-3-carboxypropyl)transferase | O-succinyl-L-homoserinate(1-) + hydrogen sulfide <=> homocysteine zwitterion + succinate(2-) | intracellular | 2.5.1.-, 2.5.1.48, 4.2.99.9 | SSUJS14_1528 | -
Succinyl-CoA:L-homoserine O-succinyltransferase | CoA + O-succinyl-L-homoserinate(1-) <=> L-homoserine zwitterion + succinyl-CoA(5-) | intracellular | 2.3.1.46 | SSUJS14_1268 | -